Nitrogen metabolism in an organism or community that the file does not name
Subsystem of Model Exported from COBRA Toolbox (ssbio/c_trachomatis), a genome-scale metabolic model of an organism or community that the file does not name. It holds 3 reactions.
The model file names no subsystems; reactions are grouped by the subsystem or pathway that their identifiers have in BiGG, VMH, KEGG or MetaCyc, so a group may be only a fragment of its pathway.

- 2 H+ + Carbamate => CO2 + NH3 in the cytosol. carbamate hydro-lyase (EC 3.5.1.110, 4.2.1.104), encoded by unknown gene.
- 2 H2O + 3 NADP + NH3 => 3 NADPH + 5 H+ + Nitrite in the cytosol. Nitrite reductase (NAD(P)H) (EC 1.7.1.4), encoded by unknown gene.
- 8 H+ + Nitrite + 6 Cytochrome c2+ => 2 H2O + NH3 + 6 Cytochrome c3+ in the cytosol. ammonia:ferricytochrome-c oxidoreductase (EC 1.7.2.2), encoded by unknown gene.